Rectum.out.p_ctg.gfa.seq.fa.len.circular.fa.047 (ParkinsonLab/ChickenGIT_modeling): resorcinol degradation
Organism: an organism or community that the file does not name
3 reactions and 1 gene.

reaction | equation | compartment | EC | gene rule | PMID
rxn02141_c0: 3-oxoadipate:NAD+ oxidoreductase | H+ + NADH + Maleylacetate -> NAD + 3-Oxoadipate | cytosol | 1.3.1.32 | Rectum_out_p_ctg_gfa_seq_fa_len_circular_1582658_1584088 | -
rxn02142_c0: 3-oxoadipate:NADP+ oxidoreductase | H+ + NADPH + Maleylacetate -> NADP + 3-Oxoadipate | cytosol | 1.3.1.32 | Rectum_out_p_ctg_gfa_seq_fa_len_circular_1582658_1584088 | -
rxn16086_c0: maleylacetate reductase | H+ + NADH + 5-Methylmaleylacetate -> NAD + 2-Methyl-3-oxoadipate | cytosol | 1.3.1.32 | Rectum_out_p_ctg_gfa_seq_fa_len_circular_1582658_1584088 | -